One subsystem of AGORA2 Bifidobacterium stercoris DSM 24849, a genome-scale metabolic model of Bifidobacterium stercoris DSM 24849, version 2.01: 14 reactions and 8 genes.

1. aconitase (half-reaction A, Citrate hydro-lyase), EC 4.2.1.3
   Citrate <-> cis-Aconitate + H2O  (cytosol)
   Genes: unknown gene and g.239977.CDS.350

2. aconitase (half-reaction B, Isocitrate hydro-lyase), EC 4.2.1.3
   cis-Aconitate + H2O <-> Isocitrate  (cytosol)
   Genes: g.239977.CDS.350 and unknown gene

3. Oxaloacetate synthase, reversible, EC 2.3.3.1, 2.3.3.3, 4.1.3.7
   Citrate + CoA + H+ <-> Acetyl-CoA + H2O + Oxaloacetate  (cytosol)
   Genes: g.239977.CDS.1201 or g.239977.CDS.1181

4. Malate Dehydrogenase, EC 1.1.1.299, 1.1.1.37
   L-malate + NAD+ <-> H+ + NADH + Oxaloacetate  (cytosol)

5. ITP oxaloacetate carboxy lyase adding ITP phosphoenolpyruvate forming, irreversible
   ITP(3-) + Oxaloacetate -> CO2 + IDP(3-) + Phosphoenolpyruvate  (cytosol)
   Genes: g.239977.CDS.1638

6. phosphoenolpyruvate carboxykinase, EC 4.1.1.49
   ATP + Oxaloacetate <-> ADP + CO2 + Phosphoenolpyruvate  (cytosol)

7. succinate dehyrdogenase, EC 1.3.99.1
   FADH2 + Ubiquinone-8 <-> FAD + Ubiquinol-8  (cytosol)
   Genes: g.239977.CDS.1089 and g.239977.CDS.1106

8. fumarate reductase, EC 1.3.99.1
   Fumarate + Menaquinol 8 -> Menaquinone 8 + Succinate  (cytosol)
   Genes: g.239977.CDS.1106 or (g.239977.CDS.1089 and g.239977.CDS.1106)

9. succinate dehydrogenase, EC 1.3.5.2
   FAD + Succinate <-> FADH2 + Fumarate  (cytosol)
   Genes: unknown gene and g.239977.CDS.1089 and g.239977.CDS.1106

10. fumarate reductase, EC 1.3.99.1
   2-Demethylmenaquinol 8 + Fumarate -> 2-Demethylmenaquinone 8 + Succinate  (cytosol)
   Genes: g.239977.CDS.1106 or (g.239977.CDS.1106 and g.239977.CDS.1089)

11. succinate dehydrogenase (irreversible), EC 1.3.5.2
   Ubiquinone-8 + Succinate -> Fumarate + Ubiquinol-8  (cytosol)
   Genes: g.239977.CDS.1106 or (g.239977.CDS.1089 and g.239977.CDS.1106)

12. fumarate reductase, EC 1.3.99.1
   Fumarate + Ubiquinol-8 -> Ubiquinone-8 + Succinate  (cytosol)

13. succinyl-CoA synthetase (ADP-forming), EC 6.2.1.5
   ATP + CoA + Succinate <-> ADP + phosphate + Succinyl-CoA  (cytosol)
   Genes: g.239977.CDS.682 and g.239977.CDS.84

14. Fumarase, EC 4.2.1.2
   Fumarate + H2O <-> L-malate  (cytosol)

Genes: g.239977.CDS.350, g.239977.CDS.1106, g.239977.CDS.1089, g.239977.CDS.1638, g.239977.CDS.1201, g.239977.CDS.1181, g.239977.CDS.682, g.239977.CDS.84

Subsystem: Citric acid cycle